One subsystem of AGORA2 Streptococcus agalactiae LMG 15095, a genome-scale metabolic model of Streptococcus agalactiae LMG 15095, version 2.01: 11 reactions and 11 genes.

1. adenylsuccinate lyase, EC 4.3.2.2
   N6-(1,2-Dicarboxyethyl)-AMP <-> AMP + Fumarate  (cytosol)
   Genes: (SAG0091_RS113665 or WP_000625675.1) or (SAG0091_RS113665 or WP_000625675.1)

2. adenylosuccinate lyase, EC 4.3.2.2
   (S)-2-[5-Amino-1-(5-phospho-D-ribosyl)imidazole-4-carboxamido]succinate <-> 5-Amino-1-(5-Phospho-D-ribosyl)imidazole-4-carboxamide + Fumarate  (cytosol)
   Genes: (SAG0091_RS113665 or WP_000625675.1) or (SAG0091_RS113665 or WP_000625675.1)

3. Phosphoribosylaminoimidazolecarboxamide Formyltransferase, EC 2.1.2.3
   10-Formyltetrahydrofolate + 5-Amino-1-(5-Phospho-D-ribosyl)imidazole-4-carboxamide <-> 5-Formamido-1-(5-phospho-D-ribosyl)imidazole-4-carboxamide + 5,6,7,8-Tetrahydrofolate  (cytosol)
   Genes: 1154824.3.1335_12.peg

4. IMP Cyclohydrolase, EC 2.1.2.3, 3.5.4.10
   H2O + IMP <-> 5-Formamido-1-(5-phospho-D-ribosyl)imidazole-4-carboxamide  (cytosol)
   Genes: 1154824.3.1335_12.peg

5. Glutamine Phosphoribosyldiphosphate Amidotransferase, EC 2.4.2.14
   L-glutamine + H2O + 5-Phospho-alpha-D-ribose 1-diphosphate -> L-glutamate + Diphosphate + 5-Phospho-beta-D-ribosylamine  (cytosol)
   Genes: 1154824.3.1339.peg

6. phosphoribosylglycinamide synthetase, EC 6.3.4.13
   ATP + Glycine + 5-Phospho-beta-D-ribosylamine -> ADP + N1-(5-Phospho-D-ribosyl)glycinamide + H+ + phosphate  (cytosol)
   Genes: 1154824.3.1322.peg

7. phosphoribosylglycinamide formyltransferase, irreversible, EC 2.1.2.2
   10-Formyltetrahydrofolate + N1-(5-Phospho-D-ribosyl)glycinamide -> N2-Formyl-N1-(5-phospho-D-ribosyl)glycinamide + H+ + 5,6,7,8-Tetrahydrofolate  (cytosol)
   Genes: 1154824.3.1337_3.peg

8. Phosphoribosylformylglycinamidine Synthase, EC 6.3.5.3
   ATP + N2-Formyl-N1-(5-phospho-D-ribosyl)glycinamide + L-glutamine + H2O -> ADP + 2-(Formamido)-N1-(5-phospho-D-ribosyl)acetamidine + L-glutamate + H+ + phosphate  (cytosol)
   Genes: 1154824.3.1340_5_6.peg or 1154824.3.1340_5_6.peg

9. phosphoribosylaminoimidazole synthase, EC 6.3.3.1
   ATP + 2-(Formamido)-N1-(5-phospho-D-ribosyl)acetamidine -> ADP + 5-amino-1-(5-phospho-D-ribosyl)imidazole + 2 H+ + phosphate  (cytosol)
   Genes: 1154824.3.1338_8.peg

10. Phosphoribosylaminoimidazole carboxylase, EC 4.1.1.21
   5-amino-1-(5-phospho-D-ribosyl)imidazole + ATP + Bicarbonate -> 5-amino-1-(5-phospho-D-ribosyl)imidazole-4-carboxylate + ADP + H+ + phosphate  (cytosol)
   Genes: 1154824.3.1320_9.peg or 1154824.3.1321_22.peg

11. phosphoribosylaminoimidazolesuccinocarboxamide synthase, EC 6.3.2.6
   5-amino-1-(5-phospho-D-ribosyl)imidazole-4-carboxylate + L-aspartate + ATP -> (S)-2-[5-Amino-1-(5-phospho-D-ribosyl)imidazole-4-carboxamido]succinate + ADP + H+ + phosphate  (cytosol)
   Genes: 1154824.3.1342_10.peg

Genes: SAG0091_RS113665, WP_000625675.1, 1154824.3.1335_12.peg, 1154824.3.1320_9.peg, 1154824.3.1321_22.peg, 1154824.3.1337_3.peg, 1154824.3.1339.peg, 1154824.3.1322.peg, 1154824.3.1338_8.peg, 1154824.3.1342_10.peg, 1154824.3.1340_5_6.peg

Subsystem: Purine synthesis